Cardiolipin Biosynthesis CL(22:5(4Z,7Z,10Z,13Z,16Z)/16:0/20:2(11Z,14Z)/20:4(5Z,8Z,11Z,14Z)) (PW319108)

Organism: Mus musculus
Category: Metabolic
Propagated by homology from PW235678

Summary:
Cardiolipin (CL) is an important component of the inner mitochondrial membrane where it constitutes about 20% of the total lipid composition. It is essential for the optimal function of numerous enzymes that are involved in mitochondrial energy metabolism (Wikipedia). Cardiolipin biosynthesis occurs mainly in the mitochondria, but there also exists an alternative synthesis route for CDP-diacylglycerol that takes place in the endoplasmic reticulum. This second route may supplement this pathway. All membrane-localized enzymes are coloured dark green in the image. First, dihydroxyacetone phosphate (or glycerone phosphate) from glycolysis is used by the cytosolic enzyme glycerol-3-phosphate dehydrogenase [NAD(+)] to synthesize sn-glycerol 3-phosphate. Second, the mitochondrial outer membrane enzyme glycerol-3-phosphate acyltransferase esterifies an acyl-group to the sn-1 position of sn-glycerol 3-phosphate to form 1-acyl-sn-glycerol 3-phosphate (lysophosphatidic acid or LPA). Third, the enzyme 1-acyl-sn-glycerol-3-phosphate acyltransferase converts LPA into phosphatidic acid (PA or 1,2-diacyl-sn-glycerol 3-phosphate) by esterifying an acyl-group to the sn-2 position of the glycerol backbone. PA is then transferred to the inner mitochondrial membrane to continue cardiolipin synthesis. Fourth, magnesium-dependent phosphatidate cytidylyltransferase catalyzes the conversion of PA into CDP-diacylglycerol. Fifth, CDP-diacylglycerol--glycerol-3-phosphate 3-phosphatidyltransferase synthesizes phosphatidylglycerophosphate (PGP). Sixth, phosphatidylglycerophosphatase and protein-tyrosine phosphatase dephosphorylates PGP to form phosphatidylglycerol (PG). Last, cardiolipin synthase catalyzes the synthesis of cardiolipin by transferring a phosphatidyl group from a second CDP-diacylglycerol to PG. It requires a divalent metal cation cofactor.

Reactions among these elements:
1. Cytidine triphosphate + PA(22:5(4Z,7Z,10Z,13Z,16Z)/16:0) => Pyrophosphate + CDP-DG(22:5(4Z,7Z,10Z,13Z,16Z)/16:0); catalysed by Phosphatidate cytidylyltransferase 2 (Cds2)
2. Dihydroxyacetone phosphate + NADH => Glycerol 3-phosphate + NAD; catalysed by Glycerol-3-phosphate dehydrogenase [NAD(+)], cytoplasmic (Gpd1)
3. CDP-DG(22:5(4Z,7Z,10Z,13Z,16Z)/16:0) + Glycerol 3-phosphate => PGP(22:5(4Z,7Z,10Z,13Z,16Z)/16:0) + Cytidine monophosphate; catalysed by CDP-diacylglycerol--glycerol-3-phosphate 3-phosphatidyltransferase, mitochondrial (Pgs1)
4. Osbondoyl-CoA + Glycerol 3-phosphate => Coenzyme A + LysoPA(22:5(4Z,7Z,10Z,13Z,16Z)/0:0); catalysed by Glycerol-3-phosphate acyltransferase (Gpam)

Proteins:
Glycerol-3-phosphate dehydrogenase [NAD(+)], cytoplasmic (Gpd1, P13707); Glycerol-3-phosphate dehydrogenase [NAD(+)], cytoplasmic (Gpd1, Q5DTS5); 1-Acyl-sn-glycerol-3-phosphate acyltransferase epsilon (Agpat5, Q9D1E8); 1-acyl-sn-glycerol-3-phosphate acyltransferase epsilon (Agpat5, Q8CGN6); Phosphatidate cytidylyltransferase 2 (Cds2, Q99L43); Phosphatidate cytidylyltransferase 2 (Cds2, Q6NSU1); CDP-diacylglycerol--glycerol-3-phosphate 3-phosphatidyltransferase, mitochondrial (Pgs1, Q8BHF7); CDP-diacylglycerol--glycerol-3-phosphate 3-phosphatidyltransferase, mitochondrial (Pgs1, Q8R4R7); Phosphatidylglycerophosphatase and protein-tyrosine phosphatase 1 (Ptpmt1, Q66GT5); Phosphatidylglycerophosphatase and protein-tyrosine phosphatase 1 (Ptpmt1, Q9D622); Glycerol-3-phosphate acyltransferase; Cardiolipin synthase

Genes in the diagram:
Gpam, Crls1

Metabolites:
CDP-DG(22:5(4Z,7Z,10Z,13Z,16Z)/16:0); Coenzyme A; Cytidine monophosphate; Cytidine triphosphate; Dihydroxyacetone phosphate; Glycerol 3-phosphate; Hydrogen Ion; LysoPA(22:5(4Z,7Z,10Z,13Z,16Z)/0:0); NAD; NADH; Osbondoyl-CoA; PA(22:5(4Z,7Z,10Z,13Z,16Z)/16:0); PG(16:0/16:0); PGP(22:5(4Z,7Z,10Z,13Z,16Z)/16:0); Phosphate; Pyrophosphate; Water